1138383.25 (emmamglass/ProbioticsAndWomensHealth): Selenocompound metabolism
Organism: Mycobacterium paraintracellulare
9 reactions and 29 genes.
The model file names no subsystems; reactions are grouped by the subsystem or pathway that their identifiers have in BiGG, VMH, KEGG or MetaCyc, so a group may be only a fragment of its pathway.
The model names genes by KEGG entries, such as mit:OCO_15350. These are probably homologs, not this organism's own genes.

reaction | equation | compartment | EC | gene rule | PMID
rxn23129_c: ATP:selenate adenylyltransferase | Selenate + ATP <-> PPi + Adenylylselenate | cytosol | 2.7.7.4 | mit:OCO_15350 or pmob:HG718_01310 or mid:MIP_01968 or mee:DA075_27050 or mit:OCO_15360 or nio:NITINOP_1277 or anc:GBB76_10480 or bic:LMTR13_03575 or brk:CWS35_01960 or gak:X907_0578 | -
rxn31264_c: O-phosphorylhomoserine phosphate-lyase (adding selenocysteine) | O-Phosphorylhomoserine + Selenocysteine <-> Selenocystathionine + Phosphate | cytosol | 2.5.1.48 | mid:MIP_01788 | -
rxn03379_c: Selenocystathionine L-homocysteine-lyase (deaminating) | H2O + Selenocystathionine <-> NH3 + Pyruvate + Selenohomocysteine | cytosol | 4.4.1.8 | myo:OEM_18820 or tta:Theth_1508 | -
rxn16207_c: Se-methyl-L-selenocysteine methaneselenol-lyase (deaminating; pyruvate-forming) | H2O + Se-Methylselenocysteine <-> NH3 + Pyruvate + Methaneselenol | cytosol | 4.4.1.16 | mia:OCU_36940 | -
rxn16213_c: methaneselenol:NADP+ oxidoreductase | Methylselenic acid + 2 NADPH + 3 H+ <-> Methaneselenol + 2 H2O + 2 NADP | cytosol | 1.8.1.9 | myn:MyAD_13165 or mid:MIP_07779 or mir:OCQ_44050 or nja:NSJP_3239 or nad:NCTC11293_04798 or mia:OCU_21510 or oac:Oscil6304_3910 or mia:OCU_31490 or mmm:W7S_15865 | -
rxn03263_c: Selenomethionine methanethiol-lyase (deaminating) | Selenomethionine + H2O <-> Methaneselenol + NH3 + 2-Oxobutyrate | cytosol | 4.4.1.1, 4.4.1.11 | mia:OCU_36940 | -
rxn16206_c: 5-methyltetrahydropteroyltri-L-glutamate:L-selenohomocysteine Se-methyltransferase | 5-Methyltetrahydropteroyltri-L-glutamate + Selenohomocysteine <-> Tetrahydropteroyltri-L-glutamate + Selenomethionine | cytosol | 2.1.1.13, 2.1.1.14 | mid:MIP_03288 or daa:AKL17_2636 or mid:MIP_01869 | -
rxn32752_c: Hydrogen selenide:NADP+ oxidoreductase | 3 NADPH + 4 H+ + Selenite <-> 3 H2O + 3 NADP + Selenide | cytosol | 1.8.1.-, 1.8.1.9 | myn:MyAD_13165 or mid:MIP_07779 or mir:OCQ_44050 or nja:NSJP_3239 or nad:NCTC11293_04798 or mia:OCU_21510 or oac:Oscil6304_3910 or mia:OCU_31490 or mmm:W7S_15865 | -
rxn27531_c: Selenide,Water Dikinase | H2O + ATP + Selenide <-> Selenophosphate + Phosphate + AMP + H+ | cytosol | 2.7.9.3 | spot:G6548_02460 or let:O77CONTIG1_03744 or boo:E2K80_09035 | -